One subsystem of EMBL GEMs bacterium endosymbiont of Pedicinus badii PRUG, a genome-scale metabolic model of bacterium endosymbiont of Pedicinus badii PRUG: 3 reactions and 1 gene.
The model file names no subsystems; reactions are grouped by the subsystem or pathway that their identifiers have in BiGG, VMH, KEGG or MetaCyc, so a group may be only a fragment of its pathway.

1. Nicotinamide ribonucleotide phosphohydrolase, EC 3.1.3.5
   H2O + NMN -> Phosphate + N Ribosylnicotinamide C11H15N2O5  (cytosol)
   Genes: WP_080872146.1

2. Nucleotide phosphatase, EC 2.4.2.1
   H+ + Nicotinate + Alpha-D-Ribose 1-phosphate -> Phosphate + Nicotinate D-ribonucleoside  (cytosol)

3. Nicotinate D-ribonucleotide synthase (ATP), EC 2.7.1.173
   ATP + Nicotinate D-ribonucleoside -> ADP + H+ + Nicotinate D-ribonucleotide  (cytosol)
   Genes: WP_080872146.1

Subsystem: NAD Metabolism